One subsystem of EMBL GEMs Bacteroides neonati MS4, a genome-scale metabolic model of Bacteroides neonati MS4: 18 reactions and 26 genes.
The model file names no subsystems; reactions are grouped by the subsystem or pathway that their identifiers have in BiGG, VMH, KEGG or MetaCyc, so a group may be only a fragment of its pathway.

reaction | equation | compartment | EC | gene rule | PMID
Alcohol dehydrogenase (ethanol, NADP) | Ethanol + NADP+ <-> Acetaldehyde + H+ + NADPH | cytosol | 1.1.1.1, 1.1.1.184, 1.1.1.2 | WP_042370144.1 | -
Enolase | D-Glycerate 2-phosphate <-> H2O + Phosphoenolpyruvate | cytosol | 4.2.1.11 | WP_042368138.1 | -
Pyruvate kinase | ADP + H+ + Phosphoenolpyruvate -> ATP + Pyruvate | cytosol | 2.7.1.40 | WP_042366529.1 or WP_042367113.1 | -
Glycine-cleavage complex | NAD+ + Dihydrolipolprotein -> H+ + NADH + Lipoylprotein | cytosol | 1.8.1.4 | WP_042366352.1 | -
Phosphoglycerate mutase | D-Glycerate 2-phosphate <-> 3-Phospho-D-glycerate | cytosol | 5.4.2.12 | WP_042367008.1 or WP_042370912.1 or WP_042372974.1 or WP_042373017.1 | -
Phosphoglycerate kinase | 3-Phospho-D-glycerate + ATP <-> 3-Phospho-D-glyceroyl phosphate + ADP | cytosol | 2.7.2.3 | WP_042368237.1 | -
Glyceraldehyde-3-phosphate dehydrogenase | Glyceraldehyde 3-phosphate + NAD+ + Phosphate <-> 3-Phospho-D-glyceroyl phosphate + H+ + NADH | cytosol | 1.2.1.59 | WP_042368516.1 | -
Fructose-bisphosphate aldolase | D-Fructose 1,6-bisphosphate <-> Dihydroxyacetone phosphate + Glyceraldehyde 3-phosphate | cytosol | 4.1.2.13 | WP_042368277.1 or WP_042372879.1 | -
Triose-phosphate isomerase | Dihydroxyacetone phosphate <-> Glyceraldehyde 3-phosphate | cytosol | 5.3.1.1 | WP_042368237.1 or WP_042373484.1 | -
Fructose-bisphosphatase | D-Fructose 1,6-bisphosphate + H2O -> D-Fructose 6-phosphate + Phosphate | cytosol | 3.1.3.11 | WP_042371488.1 | -
Phosphofructokinase | ATP + D-Fructose 6-phosphate -> ADP + D-Fructose 1,6-bisphosphate + H+ | cytosol | 2.7.1.11 | WP_042367115.1 or WP_042371157.1 | -
Phosphofructokinase (ppi-dependent | D-Fructose 6-phosphate + Diphosphate -> D-Fructose 1,6-bisphosphate + H+ + Phosphate | cytosol | 2.7.1.90 | WP_042372185.1 | -
Glucose-6-phosphate isomerase | D-Glucose 6-phosphate <-> D-Fructose 6-phosphate | cytosol | 5.3.1.9 | WP_042371105.1 | -
Glucose-6-phosphate phosphatase | D-Glucose 6-phosphate + H2O -> D-Glucose + Phosphate | cytosol | 3.1.3.9 | WP_042367822.1 | -
Hexokinase (D-glucose:ATP) | ATP + D-Glucose -> ADP + D-Glucose 6-phosphate + H+ | cytosol | 2.7.1.2 | WP_042370824.1 or WP_042372014.1 | -
Glycogen phosphorylase | Glycogen + Phosphate -> D-Glucose 1-phosphate | cytosol | - | WP_042368484.1 or WP_042370113.1 | -
Glucose-1-phosphate adenylyltransferase | ATP + D-Glucose 1-phosphate + H+ -> ADPglucose + Diphosphate | cytosol | 2.7.7.27 | - | -
Glycogen synthase (ADPGlc) | ADPglucose -> ADP + Glycogen + H+ | cytosol | 2.4.1.21 | WP_042367240.1 or WP_042371281.1 | -

Genes: WP_042370144.1, WP_042368138.1, WP_042368277.1, WP_042372879.1, WP_042371488.1, WP_042367822.1, WP_042368516.1, WP_042366352.1, WP_042368484.1, WP_042370113.1, WP_042367240.1, WP_042371281.1, WP_042370824.1, WP_042372014.1, WP_042367115.1, WP_042371157.1, WP_042372185.1, WP_042371105.1, WP_042368237.1, WP_042367008.1, WP_042370912.1, WP_042372974.1, WP_042373017.1, WP_042366529.1, WP_042367113.1, WP_042373484.1

Subsystem: Glycolysis / Gluconeogenesis